Bacteroides fragilis YCH46 (ModelSEED/ProjectNotebooks): Reactions with no subsystem (part 2 of 2)
Organism: Bacteroides fragilis YCH46
282 reactions and 241 genes.

139. 9-methyl-3-hydroxy-decanoyl-ACP hydro-lyase (rxn05394), EC 4.2.1.0
   9-methyl-3-hydroxy-decanoyl-ACP ⇌ 9-methyl-trans-dec-2-enoyl-ACP + H2O  (cytosol)
   Genes: peg_810

140. 9-methyl-trans-dec-2-enoyl-ACP:NAD+ oxidoreductase (A-specific) (rxn05441), EC 1.3.1.0
   9-methyl-trans-dec-2-enoyl-ACP + NADH + H+ → 9-methyl-decanoyl-ACP + NAD  (cytosol)
   Genes: peg_1024

141. 9-methyl-decanoyl-ACP:malonyl-[acyl-carrier-protein] C-acyltransferase (decarboxylating) (rxn05396), EC 2.3.1.0
   H+ + Malonyl-acyl-carrierprotein- + 9-methyl-decanoyl-ACP → ACP + 11-methyl-3-oxo-dodecanoyl-ACP + CO2  (cytosol)
   Genes: peg_371 or peg_2733 or peg_467 or peg_369

142. 11-methyl-3-oxo-dodecanoyl-ACP:NADP+ oxidoreductase (rxn05397), EC 1.1.1.0
   H+ + 11-methyl-3-oxo-dodecanoyl-ACP + NADPH ⇌ NADP + 11-methyl-3-hydroxy-dodecanoyl-ACP  (cytosol)
   Genes: INITIAL

143. 11-methyl-3-hydroxy-dodecanoyl-ACP hydro-lyase (rxn05398), EC 4.2.1.0
   11-methyl-3-hydroxy-dodecanoyl-ACP ⇌ H2O + 11-methyl-trans-dodec-2-enoyl-ACP  (cytosol)
   Genes: peg_810

144. 11-methyl-trans-dodec-2-enoyl-ACP:NAD+ oxidoreductase (A-specific) (rxn05442), EC 1.3.1.0
   NADH + H+ + 11-methyl-trans-dodec-2-enoyl-ACP → 11-methyl-dodecanoyl-ACP + NAD  (cytosol)
   Genes: peg_1024

145. 11-methyl-dodecanoyl-ACP:malonyl-[acyl-carrier-protein] C-acyltransferase (decarboxylating) (rxn05400), EC 2.3.1.0
   H+ + 11-methyl-dodecanoyl-ACP + Malonyl-acyl-carrierprotein- → ACP + CO2 + 13-methyl-3-oxo-tetra-decanoyl-ACP  (cytosol)
   Genes: peg_371 or peg_2733 or peg_467 or peg_369

146. 13-methyl-3-oxo-tetra-decanoyl-ACP:NADP+ oxidoreductase (rxn05401), EC 1.1.1.0
   H+ + NADPH + 13-methyl-3-oxo-tetra-decanoyl-ACP ⇌ NADP + 13-methyl-3-hydroxy-tetra-decanoyl-ACP  (cytosol)
   Genes: INITIAL

147. 13-methyl-3-hydroxy-tetra-decanoyl-ACP hydro-lyase (rxn05402), EC 4.2.1.0
   13-methyl-3-hydroxy-tetra-decanoyl-ACP ⇌ H2O + 13-methyl-trans-tetra-dec-2-enoyl-ACP  (cytosol)
   Genes: peg_810

148. 13-methyl-trans-tetra-dec-2-enoyl-ACP:NAD+ oxidoreductase (A-specific) (rxn05443), EC 1.3.1.0
   NADH + H+ + 13-methyl-trans-tetra-dec-2-enoyl-ACP → 13-methyl-tetra-decanoyl-ACP + NAD  (cytosol)
   Genes: peg_1024

149. 13-methyl-tetra-decanoyl-ACP:malonyl-[acyl-carrier-protein] C-acyltransferase (decarboxylating) (rxn05404), EC 2.3.1.0
   13-methyl-tetra-decanoyl-ACP + H+ + Malonyl-acyl-carrierprotein- → ACP + 15-methyl-3-oxo-hexa-decanoyl-ACP + CO2  (cytosol)
   Genes: peg_371 or peg_2733 or peg_467 or peg_369

150. 15-methyl-3-oxo-hexa-decanoyl-ACP:NADP+ oxidoreductase (rxn05405), EC 1.1.1.0
   H+ + NADPH + 15-methyl-3-oxo-hexa-decanoyl-ACP ⇌ NADP + 15-methyl-3-hydroxy-hexa-decanoyl-ACP  (cytosol)
   Genes: INITIAL

151. 15-methyl-3-hydroxy-hexa-decanoyl-ACP hydro-lyase (rxn05406), EC 4.2.1.0
   15-methyl-3-hydroxy-hexa-decanoyl-ACP ⇌ 15-methyl-trans-hexa-dec-2-enoyl-ACP + H2O  (cytosol)
   Genes: peg_810

152. 15-methyl-trans-hexa-dec-2-enoyl-ACP:NAD+ oxidoreductase (A-specific) (rxn05444), EC 1.3.1.0
   15-methyl-trans-hexa-dec-2-enoyl-ACP + NADH + H+ → 15-methyl-hexa-decanoyl-ACP + NAD  (cytosol)
   Genes: peg_1024

153. 4-methyl-3-oxo-hexanoyl-ACP:NADP+ oxidoreductase (rxn05360), EC 1.1.1.0
   H+ + 4-methyl-3-oxo-hexanoyl-ACP + NADPH ⇌ NADP + 4-methyl-3-hydroxy-hexanoyl-ACP  (cytosol)
   Genes: INITIAL

154. 4-methyl-3-hydroxy-hexanoyl-ACP hydro-lyase (rxn05361), EC 4.2.1.0
   4-methyl-3-hydroxy-hexanoyl-ACP ⇌ H2O + 4-methyl-trans-hex-2-enoyl-ACP  (cytosol)
   Genes: peg_810

155. 4-methyl-trans-hex-2-enoyl-ACP:NAD+ oxidoreductase (A-specific) (rxn05433), EC 1.3.1.0
   NADH + H+ + 4-methyl-trans-hex-2-enoyl-ACP → 4-methyl-hexanoyl-ACP + NAD  (cytosol)
   Genes: peg_1024

156. 4-methyl-hexanoyl-ACP:malonyl-[acyl-carrier-protein] C-acyltransferase (decarboxylating) (rxn05363), EC 2.3.1.0
   H+ + 4-methyl-hexanoyl-ACP + Malonyl-acyl-carrierprotein- → ACP + 6-methyl-3-oxo-octanoyl-ACP + CO2  (cytosol)
   Genes: peg_371 or peg_2733 or peg_467 or peg_369

157. 6-methyl-3-oxo-octanoyl-ACP:NADP+ oxidoreductase (rxn05364), EC 1.1.1.0
   H+ + 6-methyl-3-oxo-octanoyl-ACP + NADPH ⇌ NADP + 6-methyl-3-hydroxy-octanoyl-ACP  (cytosol)
   Genes: INITIAL

158. 6-methyl-3-hydroxy-octanoyl-ACP hydro-lyase (rxn05365), EC 4.2.1.0
   6-methyl-3-hydroxy-octanoyl-ACP ⇌ H2O + 6-methyl-trans-oct-2-enoyl-ACP  (cytosol)
   Genes: peg_810

159. 6-methyl-trans-oct-2-enoyl-ACP:NAD+ oxidoreductase (A-specific) (rxn05434), EC 1.3.1.0
   NADH + H+ + 6-methyl-trans-oct-2-enoyl-ACP → 6-methyl-octanoyl-ACP + NAD  (cytosol)
   Genes: peg_1024

160. 6-methyl-octanoyl-ACP:malonyl-[acyl-carrier-protein] C-acyltransferase (decarboxylating) (rxn05367), EC 2.3.1.0
   6-methyl-octanoyl-ACP + H+ + Malonyl-acyl-carrierprotein- → ACP + 8-methyl-3-oxo-decanoyl-ACP + CO2  (cytosol)
   Genes: peg_371 or peg_2733 or peg_467 or peg_369

161. 8-methyl-3-oxo-decanoyl-ACP:NADP+ oxidoreductase (rxn05368), EC 1.1.1.0
   H+ + NADPH + 8-methyl-3-oxo-decanoyl-ACP ⇌ NADP + 8-methyl-3-hydroxy-decanoyl-ACP  (cytosol)
   Genes: INITIAL

162. 8-methyl-3-hydroxy-decanoyl-ACP hydro-lyase (rxn05369), EC 4.2.1.0
   8-methyl-3-hydroxy-decanoyl-ACP ⇌ H2O + 8-methyl-trans-dec-2-enoyl-ACP  (cytosol)
   Genes: peg_810

163. 8-methyl-trans-dec-2-enoyl-ACP:NAD+ oxidoreductase (A-specific) (rxn05435), EC 1.3.1.0
   NADH + H+ + 8-methyl-trans-dec-2-enoyl-ACP → NAD + 8-methyl-decanoyl-ACP  (cytosol)
   Genes: peg_1024

164. 8-methyl-decanoyl-ACP:malonyl-[acyl-carrier-protein] C-acyltransferase (decarboxylating) (rxn05371), EC 2.3.1.0
   H+ + Malonyl-acyl-carrierprotein- + 8-methyl-decanoyl-ACP → ACP + CO2 + 10-methyl-3-oxo-dodecanoyl-ACP  (cytosol)
   Genes: peg_371 or peg_2733 or peg_467 or peg_369

165. 10-methyl-3-oxo-dodecanoyl-ACP:NADP+ oxidoreductase (rxn05372), EC 1.1.1.0
   H+ + NADPH + 10-methyl-3-oxo-dodecanoyl-ACP ⇌ NADP + 10-methyl-3-hydroxy-dodecanoyl-ACP  (cytosol)
   Genes: INITIAL

166. 10-methyl-3-hydroxy-dodecanoyl-ACP hydro-lyase (rxn05373), EC 4.2.1.0
   10-methyl-3-hydroxy-dodecanoyl-ACP ⇌ H2O + 10-methyl-trans-dodec-2-enoyl-ACP  (cytosol)
   Genes: peg_810

167. 10-methyl-trans-dodec-2-enoyl-ACP:NAD+ oxidoreductase (A-specific) (rxn05436), EC 1.3.1.0
   NADH + H+ + 10-methyl-trans-dodec-2-enoyl-ACP → 10-methyl-dodecanoyl-ACP + NAD  (cytosol)
   Genes: peg_1024

168. 10-methyl-dodecanoyl-ACP:malonyl-[acyl-carrier-protein] C-acyltransferase (decarboxylating) (rxn05375), EC 2.3.1.0
   H+ + 10-methyl-dodecanoyl-ACP + Malonyl-acyl-carrierprotein- → 12-methyl-3-oxo-tetra-decanoyl-ACP + ACP + CO2  (cytosol)
   Genes: peg_371 or peg_2733 or peg_467 or peg_369

169. 12-methyl-3-oxo-tetra-decanoyl-ACP:NADP+ oxidoreductase (rxn05376), EC 1.1.1.0
   12-methyl-3-oxo-tetra-decanoyl-ACP + H+ + NADPH ⇌ NADP + 12-methyl-3-hydroxy-tetra-decanoyl-ACP  (cytosol)
   Genes: INITIAL

170. 12-methyl-3-hydroxy-tetra-decanoyl-ACP hydro-lyase (rxn05377), EC 4.2.1.0
   12-methyl-3-hydroxy-tetra-decanoyl-ACP ⇌ H2O + 12-methyl-trans-tetra-dec-2-enoyl-ACP  (cytosol)
   Genes: peg_810

171. 12-methyl-trans-tetra-dec-2-enoyl-ACP:NAD+ oxidoreductase (A-specific) (rxn05437), EC 1.3.1.0
   NADH + H+ + 12-methyl-trans-tetra-dec-2-enoyl-ACP → NAD + 12-methyl-tetra-decanoyl-ACP  (cytosol)
   Genes: peg_1024

172. 12-methyl-tetra-decanoyl-ACP:malonyl-[acyl-carrier-protein] C-acyltransferase (decarboxylating) (rxn05379), EC 2.3.1.0
   H+ + Malonyl-acyl-carrierprotein- + 12-methyl-tetra-decanoyl-ACP → 14-methyl-3-oxo-hexa-decanoyl-ACP + ACP + CO2  (cytosol)
   Genes: peg_371 or peg_2733 or peg_467 or peg_369

173. 14-methyl-3-oxo-hexa-decanoyl-ACP:NADP+ oxidoreductase (rxn05380), EC 1.1.1.0
   14-methyl-3-oxo-hexa-decanoyl-ACP + H+ + NADPH ⇌ NADP + 14-methyl-3-hydroxy-hexa-decanoyl-ACP  (cytosol)
   Genes: INITIAL

174. 14-methyl-3-hydroxy-hexa-decanoyl-ACP hydro-lyase (rxn05381), EC 4.2.1.0
   14-methyl-3-hydroxy-hexa-decanoyl-ACP ⇌ H2O + 14-methyl-trans-hexa-dec-2-enoyl-ACP  (cytosol)
   Genes: peg_810

175. 14-methyl-trans-hexa-dec-2-enoyl-ACP:NAD+ oxidoreductase (A-specific) (rxn05438), EC 1.3.1.0
   NADH + H+ + 14-methyl-trans-hexa-dec-2-enoyl-ACP → NAD + 14-methyl-hexa-decanoyl-ACP  (cytosol)
   Genes: peg_1024

176. 1-tetradecanoyl-sn-glycerol 3-phosphate O-acyltransferase (n-C14:0) (rxn08084), EC 2.3.1.51
   Myristoyl-ACP + 1-tetradecanoyl-sn-glycerol 3-phosphate → ACP + 1,2-ditetradecanoyl-sn-glycerol 3-phosphate  (cytosol)
   Genes: peg_3640 or peg_3382

177. 1-hexadec-7-enoyl-sn-glycerol 3-phosphate O-acyltransferase (n-C16:1) (rxn08087), EC 2.3.1.51
   1-hexadec-9-enoyl-sn-glycerol 3-phosphate + Hexadecenoyl-ACP → 1,2-dihexadec-9-enoyl-sn-glycerol 3-phosphate + ACP  (cytosol)
   Genes: peg_3640 or peg_3382

178. 1-hexadecanoyl-sn-glycerol 3-phosphate O-acyltransferase (n-C16:0) (rxn08086), EC 2.3.1.51
   Palmitoyl-ACP + 1-hexadecanoyl-sn-glycerol 3-phosphate → 1,2-dihexadecanoyl-sn-glycerol 3-phosphate + ACP  (cytosol)
   Genes: peg_3640 or peg_3382

179. 1-tetradecanoyl-sn-glycerol 3-phosphate O-acyltransferase (n-C12:0) (rxn08083), EC 2.3.1.51
   Dodecanoyl-ACP + 1-dodecanoyl-sn-glycerol 3-phosphate → ACP + 1,2-didodecanoyl-sn-glycerol 3-phosphate  (cytosol)
   Genes: peg_3640 or peg_3382

180. Undecaprenyl-diphospho-N-acetylmuramoyl-(N-acetylglucosamine)- (rxn03406), EC 6.3.1.2
   Undecaprenyl-diphospho-N-acetylmuramoyl-(N-acetylglucosamine)-L-alanyl-D-glutamyl-L-lysyl-D-alanyl-D-alanine + ATP + NH3 → ADP + H+ + Phosphate + Undecaprenyl-diphospho-N-acetylmuramoyl-(N-acetylglucosamine)-L-alanyl-D-glutaminyl-L-lysyl-D-alanyl-D-alanine  (cytosol)
   Genes: peg_1967

181. Undecaprenyl-diphospho-N-acetylmuramoyl-(N-acetylglucosamine)- (rxn03409), EC 6.3.1.2
   ATP + Undecaprenyl-diphospho-N-acetylmuramoyl--N-acetylglucosamine-L-ala-D-glu-meso-2-6-diaminopimeloyl-D-ala-D-ala + NH3 → ADP + H+ + Undecaprenyl-diphospho-N-acetylmuramoyl-(N-acetylglucosamine)-L-alanyl-D-glutaminyl-meso-2,6-diaminopimeloyl-D-alanyl-D-alanine + Phosphate  (cytosol)
   Genes: peg_1967

182. 1-octadec-7-enoyl-sn-glycerol 3-phosphate O-acyltransferase (n-C18:1) (rxn08089), EC 2.3.1.51
   1-octadec-11-enoyl-sn-glycerol 3-phosphate + Octadecenoyl-ACP → 1,2-dioctadec-11-enoyl-sn-glycerol 3-phosphate + ACP  (cytosol)
   Genes: peg_3640 or peg_3382

183. CDP-diacylglycerol synthetase (n-C18:1) (rxn08312), EC 2.7.7.41
   1,2-dioctadec-11-enoyl-sn-glycerol 3-phosphate + CTP ⇌ PPi + CDP-1,2-dioctadec-11-enoylglycerol  (cytosol)
   Genes: peg_3641 or peg_693

184. Phosphatidylserine syntase (n-C18:1) (rxn09211), EC 2.7.8.8
   L-Serine + CDP-1,2-dioctadec-11-enoylglycerol → phosphatidylserine dioctadec-11-enoyl + H+ + CMP  (cytosol)
   Genes: peg_591

185. Phosphatidylserine decarboxylase (n-C18:1) (rxn09203), EC 4.1.1.65
   phosphatidylserine dioctadec-11-enoyl + 2 H+ ⇌ phosphatidylethanolamine dioctadec-11-enoyl + CO2  (cytosol)
   Genes: peg_592

186. diacylglycerol kinase (n-C18:1) (rxn08300), EC 2.7.1.107
   ATP + 1,2-Diacyl-sn-glycerol dioctadec-11-enoyl ⇌ 1,2-dioctadec-11-enoyl-sn-glycerol 3-phosphate + ADP  (cytosol)
   Genes: peg_1821

187. 1-octadecanoyl-sn-glycerol 3-phosphate O-acyltransferase (n-C18:0) (rxn08088), EC 2.3.1.51
   1-octadecanoyl-sn-glycerol 3-phosphate + Octadecanoyl-ACP → ACP + 1,2-dioctadecanoyl-sn-glycerol 3-phosphate  (cytosol)
   Genes: peg_3640 or peg_3382

188. 14-methyl-3-hydroxy-pentadecanoyl-ACP hydro-lyase (rxn05431), EC 4.2.1.0
   14-methyl-3-hydroxy-pentadecanoyl-ACP ⇌ H2O + 14-methyl-trans-pentadec-2-enoyl-ACP  (cytosol)
   Genes: peg_810

189. 14-methyl-trans-pentadec-2-enoyl-ACP:NAD+ oxidoreductase (A-specific) (rxn05450), EC 1.3.1.0
   NADH + H+ + 14-methyl-trans-pentadec-2-enoyl-ACP → 14-methyl-pentadecanoyl-ACP + NAD  (cytosol)
   Genes: peg_1024

190. LPS heptose kinase I (LPS core synthesis) (rxn08708)
   ATP + heptosyl-heptosyl-kdo2-lipidA ⇌ ADP + phospho-heptosyl-heptosyl-kdo2-lipidA  (cytosol)
   Genes: INITIAL

191. heptosyltransferase III (LPS core synthesis) (rxn08712)
   phospho-heptosyl-heptosyl-kdo2-lipidA + ADP-L-glycero-D-manno-heptose ⇌ ADP + heptosyl-phospho-heptosyl-heptosyl-kdo2-lipidA  (cytosol)
   Genes: INITIAL

192. LPS heptose kinase II (LPS core synthesis) (rxn08709)
   ATP + heptosyl-phospho-heptosyl-heptosyl-kdo2-lipidA ⇌ ADP + phospho-heptosyl-phospho-heptosyl-heptosyl-kdo2-lipidA  (cytosol)
   Genes: INITIAL

193. 3-deoxy-D-manno-octulosonic acid transferase III (LPS core biosynthesis) (rxn08954)
   CMP-KDO + phospho-heptosyl-phospho-heptosyl-heptosyl-kdo2-lipidA ⇌ kdo-phospho-heptosyl-phospho-heptosyl-heptosyl-kdo2-lipidA + CMP  (cytosol)
   Genes: INITIAL

194. rhamnosyltransferase I (LPS core biosynthesis) (rxn09225)
   kdo-phospho-heptosyl-phospho-heptosyl-heptosyl-kdo2-lipidA + dTDP-rhamnose ⇌ dTDP + inner core oligosaccharide lipid A  (cytosol)
   Genes: INITIAL

195. NAD kinase (dTTP) (rxn10060), EC 2.7.1.23
   TTP + NAD ⇌ NADP + dTDP  (cytosol)
   Genes: peg_4021

196. glucosyltransferase I (LPS core synthesis) (rxn08618)
   UDP-glucose + inner core oligosaccharide lipid A ⇌ UDP + glucosyl-inner core oligosaccharide lipid A  (cytosol)
   Genes: INITIAL

197. galactosyltransferase I (LPS core synthesis) (rxn08583)
   UDP-glucose + glucosyl-inner core oligosaccharide lipid A ⇌ UDP + galactosyl-glucosyl-inner core oligosaccharide lipid A  (cytosol)
   Genes: INITIAL

198. glucosyltransferase II (LPS core synthesis) (rxn08619)
   UDP-glucose + galactosyl-glucosyl-inner core oligosaccharide lipid A ⇌ glucosyl-galactosyl-glucosyl-inner core oligosaccharide lipid A + UDP  (cytosol)
   Genes: INITIAL

199. glucosyltransferase III (LPS core synthesis) (rxn08620)
   glucosyl-galactosyl-glucosyl-inner core oligosaccharide lipid A + UDP-glucose ⇌ UDP + glucosyl-glucosyl-galactosyl-glucosyl-inner core oligosaccharide lipid A  (cytosol)
   Genes: INITIAL

200. heptosyltransferase IV (LPS core synthesis) (rxn08713)
   glucosyl-glucosyl-galactosyl-glucosyl-inner core oligosaccharide lipid A + ADP-L-glycero-D-manno-heptose ⇌ ADP + core oligosaccharide lipid A  (cytosol)
   Genes: INITIAL

201. NADPH:protein-disulfide oxidoreductase (rxn06526), EC 1.8.1.8
   NADP + Protein dithiol ⇌ Protein disulfide + H+ + NADPH  (cytosol)
   Genes: peg_3533

202. 3-Oxooctodecanoyl-ACP:malonyl-[acyl-carrier-protein] C-acyltransferase (decarboxylating) (rxn05460), EC 2.3.1.0
   H+ + Malonyl-acyl-carrierprotein- + hexadecanoyl-acp → ACP + 3-Oxooctodecanoyl-ACP + CO2  (cytosol)
   Genes: peg_371 or peg_2733 or peg_467 or peg_369

203. rxn04133
   H2O + 5-Hydroxyisourate → (S)(+)-Allantoin_C4H6N4O3 + CO2  (cytosol)
   Genes: none (spontaneous)

204. trans-Octodec-2-enoyl-ACP hydro-lyase (rxn05462), EC 4.2.1.0
   3-Hydroxyoctodecanoyl-ACP ⇌ H2O + trans-Octodec-2-enoyl-ACP  (cytosol)
   Genes: peg_810

205. trans-Octodec-2-enoyl-ACP:NAD+ oxidoreductase (A-specific) (rxn05464), EC 1.3.1.0
   NADH + trans-Octodec-2-enoyl-ACP + H+ → NAD + Octodecanoyl-ACP  (cytosol)
   Genes: peg_1024

206. rxn04132
   H2O + 5-Hydroxyisourate → (R)-Allantoin + CO2  (cytosol)
   Genes: none (spontaneous)

207. NCAIR synthetase and NCAIR mutase (rxn05229)
   AIR + ATP + H2CO3 → ADP + H+ + 5'-Phosphoribosyl-4-carboxy-5-aminoimidazole + Phosphate  (cytosol)
   Genes: peg_4353

208. 2-Acetolactate methylmutase (rxn02187), EC 5.4.99.3
   ALCTT ⇌ 2-Oxo-3-hydroxyisovalerate  (cytosol)
   Genes: peg_3811

209. 12-methyl-3-hydroxy-tridecanoyl-ACP hydro-lyase (rxn05427), EC 4.2.1.0
   12-methyl-3-hydroxy-tridecanoyl-ACP ⇌ H2O + 12-methyl-trans-tridec-2-enoyl-ACP  (cytosol)
   Genes: peg_810

210. 12-methyl-trans-tridec-2-enoyl-ACP:NAD+ oxidoreductase (A-specific) (rxn05449), EC 1.3.1.0
   NADH + H+ + 12-methyl-trans-tridec-2-enoyl-ACP → NAD + 12-methyl-tridecanoyl-ACP  (cytosol)
   Genes: peg_1024

211. 12-methyl-tridecanoyl-ACP:malonyl-[acyl-carrier-protein] C-acyltransferase (decarboxylating) (rxn05429), EC 2.3.1.0
   H+ + Malonyl-acyl-carrierprotein- + 12-methyl-tridecanoyl-ACP → ACP + 14-methyl-3-oxo-pentadecanoyl-ACP + CO2  (cytosol)
   Genes: peg_371 or peg_2733 or peg_467 or peg_369

212. 10-methyl-3-hydroxy-undecanoyl-ACP hydro-lyase (rxn05423), EC 4.2.1.0
   10-methyl-3-hydroxy-undecanoyl-ACP ⇌ H2O + 10-methyl-trans-undec-2-enoyl-ACP  (cytosol)
   Genes: peg_810

213. 10-methyl-trans-undec-2-enoyl-ACP:NAD+ oxidoreductase (A-specific) (rxn05448), EC 1.3.1.0
   NADH + H+ + 10-methyl-trans-undec-2-enoyl-ACP → NAD + 10-methyl-undecanoyl-ACP  (cytosol)
   Genes: peg_1024

214. 10-methyl-undecanoyl-ACP:malonyl-[acyl-carrier-protein] C-acyltransferase (decarboxylating) (rxn05425), EC 2.3.1.0
   H+ + Malonyl-acyl-carrierprotein- + 10-methyl-undecanoyl-ACP → ACP + 12-methyl-3-oxo-tridecanoyl-ACP + CO2  (cytosol)
   Genes: peg_371 or peg_2733 or peg_467 or peg_369

215. 4-methyl-3-hydroxy-pentanoyl-ACP hydro-lyase (rxn05411), EC 4.2.1.0
   4-methyl-3-hydroxy-pentanoyl-ACP ⇌ H2O + 4-methyl-trans-pent-2-enoyl-ACP  (cytosol)
   Genes: peg_810

216. 4-methyl-trans-pent-2-enoyl-ACP:NAD+ oxidoreductase (A-specific) (rxn05445), EC 1.3.1.0
   NADH + H+ + 4-methyl-trans-pent-2-enoyl-ACP → 4-methyl-pentanoyl-ACP + NAD  (cytosol)
   Genes: peg_1024

217. 4-methyl-pentanoyl-ACP:malonyl-[acyl-carrier-protein] C-acyltransferase (decarboxylating) (rxn05413), EC 2.3.1.0
   H+ + 4-methyl-pentanoyl-ACP + Malonyl-acyl-carrierprotein- → ACP + 6-methyl-3-oxo-heptanoyl-ACP + CO2  (cytosol)
   Genes: peg_371 or peg_2733 or peg_467 or peg_369

218. 8-methyl-3-hydroxy-nonanoyl-ACP hydro-lyase (rxn05419), EC 4.2.1.0
   8-methyl-3-hydroxy-nonanoyl-ACP ⇌ H2O + 8-methyl-trans-non-2-enoyl-ACP  (cytosol)
   Genes: peg_810

219. 8-methyl-trans-non-2-enoyl-ACP:NAD+ oxidoreductase (A-specific) (rxn05447), EC 1.3.1.0
   8-methyl-trans-non-2-enoyl-ACP + NADH + H+ → 8-methyl-nonanoyl-ACP + NAD  (cytosol)
   Genes: peg_1024

220. 8-methyl-nonanoyl-ACP:malonyl-[acyl-carrier-protein] C-acyltransferase (decarboxylating) (rxn05421), EC 2.3.1.0
   8-methyl-nonanoyl-ACP + H+ + Malonyl-acyl-carrierprotein- → ACP + 10-methyl-3-oxo-undecanoyl-ACP + CO2  (cytosol)
   Genes: peg_371 or peg_2733 or peg_467 or peg_369

221. 6-methyl-3-hydroxy-heptanoyl-ACP hydro-lyase (rxn05415), EC 4.2.1.0
   6-methyl-3-hydroxy-heptanoyl-ACP ⇌ 6-methyl-trans-hept-2-enoyl-ACP + H2O  (cytosol)
   Genes: peg_810

222. 6-methyl-trans-hept-2-enoyl-ACP:NAD+ oxidoreductase (A-specific) (rxn05446), EC 1.3.1.0
   6-methyl-trans-hept-2-enoyl-ACP + NADH + H+ → 6-methyl-heptanoyl-ACP + NAD  (cytosol)
   Genes: peg_1024

223. 6-methyl-heptanoyl-ACP:malonyl-[acyl-carrier-protein] C-acyltransferase (decarboxylating) (rxn05417), EC 2.3.1.0
   6-methyl-heptanoyl-ACP + H+ + Malonyl-acyl-carrierprotein- → ACP + 8-methyl-3-oxo-nonanoyl-ACP + CO2  (cytosol)
   Genes: peg_371 or peg_2733 or peg_467 or peg_369

224. MECDPDH (rxn05293)
   NADH + H+ + 2-C-methyl-D-erythritol2-4-cyclodiphosphate → H2O + NAD + 1-Hydroxy-2-methyl-2-butenyl 4-diphosphate  (cytosol)
   Genes: peg_4354

225. DNA synthesis (rxn05294)
   0.8807 TTP + 0.6684 dCTP + 0.884 dATP + 0.6692 dGTP ⇌ 3.1023 PPi + DNA  (cytosol)
   Genes: peg_2892 or peg_1660 or peg_144 or peg_3037 or peg_4533 or peg_4610 or peg_1371 or peg_2240 or peg_2247 or peg_4000 or peg_4243 or peg_3231 or peg_593 or peg_569 or peg_4274 or peg_905 or peg_4408 or peg_1446 or peg_2777 or peg_3206 or peg_3878

226. mRNA synthesis (rxn05295)
   0.7706 ATP + 0.5853 CTP + 0.6331 UTP + 0.9496 GTP ⇌ 2.9386 PPi + mRNA  (cytosol)
   Genes: peg_463 or peg_3560 or peg_2246 or peg_3694 or peg_2343 or peg_3134 or peg_724 or peg_856 or peg_4186 or peg_466 or peg_4119 or peg_3559

227. FACOAL140(ISO) (rxn05247), EC 6.2.1.3
   fa1 + H+ + ATP + CoA → PPi + fa1coa + AMP  (cytosol)
   Genes: peg_4454 or peg_405 or peg_2568 or peg_2409 or peg_3910 or peg_1746

228. FACOAL150(anteiso) (rxn05248), EC 6.2.1.3
   H+ + ATP + fa4 + CoA → PPi + fa4coa + AMP  (cytosol)
   Genes: peg_4454 or peg_405 or peg_2568 or peg_2409 or peg_3910 or peg_1746

229. FACOAL150(ISO) (rxn05249), EC 6.2.1.3
   H+ + ATP + CoA + fa3 → PPi + AMP + fa3coa  (cytosol)
   Genes: peg_4454 or peg_405 or peg_2568 or peg_2409 or peg_3910 or peg_1746

230. FACOAL160(ISO) (rxn05250), EC 6.2.1.3
   H+ + ATP + CoA + fa6 → PPi + fa6coa + AMP  (cytosol)
   Genes: peg_4454 or peg_405 or peg_2568 or peg_2409 or peg_3910 or peg_1746

231. FACOAL170(anteiso) (rxn05251), EC 6.2.1.3
   H+ + ATP + fa12 + CoA → fa12coa + PPi + AMP  (cytosol)
   Genes: peg_4454 or peg_405 or peg_2568 or peg_2409 or peg_3910 or peg_1746

232. FACOAL170(ISO) (rxn05252), EC 6.2.1.3
   H+ + ATP + CoA + fa11 → PPi + fa11coa + AMP  (cytosol)
   Genes: peg_4454 or peg_405 or peg_2568 or peg_2409 or peg_3910 or peg_1746

233. Sulfate adenyltransferase (rxn09240)
   H2O + ATP + Sulfate + GTP ⇌ PPi + GDP + Phosphate + APS  (cytosol)
   Genes: peg_1909 and peg_1910

234. aminopeptidase (rxn12640)
   H2O + ala-L-glu-L ⇌ L-Glutamate + L-Alanine  (cytosol)
   Genes: peg_694 or peg_2917 or peg_3045 or peg_4162 or peg_428

235. 4-Hydroxy-L-glutamate:2-oxoglutarate aminotransferase (rxn02339), EC 2.6.1.23
   2-Oxoglutarate + 4-Hydroxy-L-glutamate ⇌ 4-Hydroxy-2-oxoglutarate + L-Glutamate  (cytosol)
   Genes: peg_1461 or peg_3996 or peg_2751 or peg_758 or peg_1617

236. 10-Formyltetrahydrofolate:L-glutamate ligase (ADP-forming) (rxn01210), EC 6.3.2.12, 6.3.2.17
   10-Formyltetrahydrofolate + ATP + L-Glutamate → 10-Formyl-THF-L-glutamate + ADP + H+ + Phosphate  (cytosol)
   Genes: peg_3199

237. Protein synthesis (B. subtilis) (rxn05296)
   0.3329 L-Phenylalanine + 0.4928 L-Glutamate + 0.6114 L-Lysine + 0.3526 L-Threonine + 0.5051 L-Alanine + 0.2801 L-Aspartate + 0.3653 L-Arginine + 0.2801 L-Asparagine + 0.1073 L-Cysteine + 0.2145 L-Methionine + 0.5107 L-Isoleucine + 0.1028 L-Tryptophan + 0.2097 L-Tyrosine + 0.3041 L-Proline + 0.7723 Glycine + 0.6555 L-Leucine + 0.1546 L-Histidine + 0.4091 L-Serine + 0.5807 L-Valine + 0.4928 L-Glutamine ⇌ Protein  (cytosol)
   Genes: peg_4158 and peg_4235 and peg_4159 and peg_4236 and peg_3863 and peg_4154 and peg_4199 and peg_1122 and peg_4157 and peg_4234 and peg_4270 and peg_519 and peg_2800 and peg_2049 and peg_4264 and peg_4260 and peg_4261 and peg_4263 and peg_1073 and peg_1072 and peg_577 and peg_1070 and peg_2516 and peg_4214 and peg_4258 and peg_145 and peg_387 and peg_4259 and peg_3561 and peg_4210 and peg_4452 and peg_2795 and peg_3562 and peg_4211 and peg_4574 and peg_2794 and peg_3563 and peg_4410 and peg_4491 and peg_2392 and peg_859 and peg_3913 and peg_3914 and peg_3915 and peg_4206 and peg_2309 and peg_4207 and peg_4208 and peg_3956 and peg_4209 and peg_4202 and peg_4203 and peg_4204 and peg_4205 and peg_2027 and peg_4165 and peg_2026 and peg_4166 and peg_196 and peg_2223 and peg_4167 and peg_4200 and peg_2024 and peg_4201 and peg_4042 and peg_4164 and peg_3071 and peg_4160 and peg_2931 and peg_4118 and peg_4239 and peg_3108

238. Hydrogenobyrinate  <=> Hydrogenobyrinate a,c diamide (rxn11544)
   Hydrogenobyrinate + H2O + 2 ATP + 2 L-Glutamine ⇌ PPi + 2 ADP + 2 L-Glutamate + Hydrogenobyrinate diamide  (cytosol)
   Genes: peg_2869

239. aminopeptidase (rxn12634)
   H2O + gly-glu-L ⇌ Glycine + L-Glutamate  (cytosol)
   Genes: peg_694 or peg_2917 or peg_3045 or peg_4162 or peg_428

240. aminopeptidase (rxn12641), EC 3.4.13.18
   L-alanylglycine + H2O ⇌ Glycine + L-Alanine  (cytosol)
   Genes: peg_694 or peg_2917 or peg_3045 or peg_4162 or peg_428

241. aminopeptidase (rxn12645)
   H2O + gly-asn-L ⇌ Glycine + L-Asparagine  (cytosol)
   Genes: peg_694 or peg_2917 or peg_3045 or peg_4162 or peg_428

242. aminopeptidase (rxn12646), EC 3.4.13.18
   H2O + Gly-Gln ⇌ Glycine + L-Glutamine  (cytosol)
   Genes: peg_694 or peg_2917 or peg_3045 or peg_4162 or peg_428

243. Gly-Leu aminopeptidase (rxn12845), EC 3.4.11.2
   H2O + Gly-Leu ⇌ Glycine + L-Leucine  (cytosol)
   Genes: peg_694 or peg_2917 or peg_3045 or peg_4162 or peg_428

244. Gly-Phe aminopeptidase (rxn12846), EC 3.4.11.2
   H2O + Gly-Phe ⇌ L-Phenylalanine + Glycine  (cytosol)
   Genes: peg_694 or peg_2917 or peg_3045 or peg_4162 or peg_428

245. Gly-Try aminopeptidase (rxn12847), EC 3.4.11.2
   H2O + Gly-Tyr ⇌ L-Tyrosine + Glycine  (cytosol)
   Genes: peg_694 or peg_2917 or peg_3045 or peg_4162 or peg_428

246. Gly-Cys aminopeptidase (rxn12844), EC 3.4.11.2
   H2O + Gly-Cys ⇌ Glycine + L-Cysteine  (cytosol)
   Genes: peg_694 or peg_2917 or peg_3045 or peg_4162 or peg_428

247. aminopeptidase (rxn12637), EC 3.4.13.18
   H2O + gly-asp-L ⇌ Glycine + L-Aspartate  (cytosol)
   Genes: peg_694 or peg_2917 or peg_3045 or peg_4162 or peg_428

248. aminopeptidase (rxn12635), EC 3.4.13.18
   H2O + Gly-Met ⇌ Glycine + L-Methionine  (cytosol)
   Genes: peg_694 or peg_2917 or peg_3045 or peg_4162 or peg_428

249. aminopeptidase (rxn12636)
   H2O + H+ + met-L-ala-L ⇌ L-Alanine + L-Methionine  (cytosol)
   Genes: peg_694 or peg_2917 or peg_3045 or peg_4162 or peg_428

250. aminopeptidase (rxn12642), EC 3.4.13.18
   H2O + Ala-His ⇌ L-Histidine + L-Alanine  (cytosol)
   Genes: peg_694 or peg_2917 or peg_3045 or peg_4162 or peg_428

251. aminopeptidase (rxn12643), EC 3.4.13.18
   Ala-Leu + H2O ⇌ L-Leucine + L-Alanine  (cytosol)
   Genes: peg_694 or peg_2917 or peg_3045 or peg_4162 or peg_428

252. aminopeptidase (rxn12644)
   H2O + ala-L-Thr-L ⇌ L-Threonine + L-Alanine  (cytosol)
   Genes: peg_694 or peg_2917 or peg_3045 or peg_4162 or peg_428

253. N-Acetylmuramoyl-Ala amidohydrolase (rxn02875), EC 3.5.1.28
   H2O + N-Acetylmuramoyl-Ala ⇌ L-Alanine + N-Acetyl-D-muramoate  (cytosol)
   Genes: peg_3184

254. aminopeptidase (rxn12639), EC 3.4.13.18
   H2O + Ala-Gln ⇌ L-Alanine + L-Glutamine  (cytosol)
   Genes: peg_694 or peg_2917 or peg_3045 or peg_4162 or peg_428

255. aminopeptidase (rxn12633), EC 3.4.13.18
   ala-L-asp-L + H2O ⇌ L-Aspartate + L-Alanine  (cytosol)
   Genes: peg_694 or peg_2917 or peg_3045 or peg_4162 or peg_428

256. thiazole phosphate synthesis (rxn09310)
   L-Tyrosine + 1-deoxy-D-xylulose5-phosphate + ATP + L-Cysteine → 4-Methyl-5--2-phosphoethyl-thiazole + H2O + PPi + 4-Hydroxy-benzylalcohol + L-Alanine + AMP + CO2  (cytosol)
   Genes: peg_12 and peg_2896 and peg_2894 and peg_3947

257. cysteine synthase (Thiosulfate) (rxn05733), EC 2.5.1.47, 2.5.1.49
   H2S2O3 + O-Acetyl-L-serine + trdrd ⇌ Acetate + trdox + Sulfite + L-Cysteine  (cytosol)
   Genes: peg_2323 or peg_4564

258. Biotin synthase (rxn08180), EC 2.8.1.6
   Dethiobiotin + S + S-Adenosyl-L-methionine → BIOT + H+ + 5'-Deoxyadenosine + L-Methionine  (cytosol)
   Genes: peg_1563

259. fatty-acid--CoA ligase (octadecenoate) (rxn09448)
   H+ + ATP + octadecenoate + CoA → PPi + Octadecenoyl-CoA + AMP  (cytosol)
   Genes: peg_4454 or peg_405 or peg_2568 or peg_2409 or peg_3910 or peg_1746

260. fatty-acid--CoA ligase (hexadecenoate), peroxisomal (rxn09450)
   hexadecenoate + H+ + ATP + CoA → PPi + Hexadecenoyl-CoA + AMP  (cytosol)
   Genes: peg_4454 or peg_405 or peg_2568 or peg_2409 or peg_3910 or peg_1746

261. aminopeptidase (rxn12638)
   H2O + gly-pro-L → L-Proline + Glycine + H+  (cytosol)
   Genes: peg_694 or peg_2917 or peg_3045 or peg_4162 or peg_428

262. palmitoyl-1-acylglycerol-3-phosphate O-acyltransferase (rxn10211), EC 2.3.1.51
   1-hexadecanoyl-sn-glycerol 3-phosphate + Palmitoyl-CoA → 1,2-dihexadecanoyl-sn-glycerol 3-phosphate + CoA  (cytosol)
   Genes: peg_3640 or peg_3382

263. cpd00155 phosphorylase (rxn05740)
   H+ + Glycogen + Phosphate ⇌ Glucose-1-phosphate + glycogen(n-1)  (cytosol)
   Genes: peg_3118

264. O-Succinylbenzoyl-CoA 1,4-dihydroxy-2-naphthoate-lyase (rxn02898), EC 4.1.3.36
   Succinylbenzoyl-CoA → CoA + 1-4-Dihydroxy-2-naphthoate  (cytosol)
   Genes: peg_1895

265. hydrogen peroxide reductase (thioredoxin) (rxn09296), EC 1.11.1.-
   trdrd + H2O2 → 2 H2O + trdox  (cytosol)
   Genes: peg_594 or peg_3467 or peg_3013 or peg_1775 or peg_1837

266. myristoyl-lipoteichoic acid synthesis (n=24), linked, glucose substituted (rxn10299), EC 2.4.1.52
   24 UDP-glucose + Myristoyllipoteichoic acid (n=24), linked, unsubstituted ⇌ 24 UDP + Myristoyllipoteichoic acid (n=24), linked, glucose substituted  (cytosol)
   Genes: peg_1341

267. palmitoyl-lipoteichoic acid synthesis (n=24), linked, glucose substituted (rxn10298), EC 2.4.1.52
   24 UDP-glucose + Palmitoyllipoteichoic acid (n=24), linked, unsubstituted ⇌ 24 UDP + Palmitoyllipoteichoic acid (n=24), linked, glucose substituted  (cytosol)
   Genes: peg_1341

268. adenylate kinase (Inorganic triphosphate) (rxn10052)
   H+ + Triphosphate + AMP ⇌ PPi + ADP  (cytosol)
   Genes: peg_843

269. rxn05938, EC 1.2.7.1
   Reducedferredoxin + H+ + Acetyl-CoA + CO2 ⇌ Pyruvate + CoA + Oxidizedferredoxin  (cytosol)
   Genes: peg_1184

270. 2-Acetolactate pyruvate-lyase (carboxylating) (rxn02185), EC 2.2.1.6
   ALCTT + TPP ⇌ 2-Hydroxyethyl-ThPP + Pyruvate  (cytosol)
   Genes: peg_3814 and peg_3815

271. (S)-2-Aceto-2-hydroxybutanoate pyruvate-lyase (carboxylating) (rxn03194), EC 2.2.1.6
   2-Hydroxyethyl-ThPP + 2-Oxobutyrate ⇌ TPP + 2-Aceto-2-hydroxybutanoate  (cytosol)
   Genes: peg_3814 and peg_3815

272. 2-oxoglutarate synthase (rev) (rxn05939), EC 1.2.7.3
   Reducedferredoxin + H+ + CO2 + Succinyl-CoA ⇌ CoA + 2-Oxoglutarate + Oxidizedferredoxin  (cytosol)
   Genes: peg_1792 or peg_1790 or peg_1793 or peg_1789 or peg_4428 or peg_4429

273. iron (III) dicitrate transport via ABC system (rxn05557)
   H2O [cytosol] + ATP [cytosol] + fe3 [extracellular space] + 2 Citrate [extracellular space] → fe3 [cytosol] + ADP [cytosol] + H+ [cytosol] + 2 Citrate [cytosol] + Phosphate [cytosol]
   Genes: peg_1309 or peg_3307

274. citrate hydro-lyase (rxn00973), EC 4.2.1.3
   Citrate ⇌ Isocitrate  (cytosol)
   Genes: peg_3808

275. NADH dehydrogenase (menaquinone-8 & 0 protons) (rxn08971), EC 1.6.5.3
   NADH + H+ + Menaquinone 8 → NAD + Menaquinol 8  (cytosol)
   Genes: peg_1559

276. fumarate reductase (rxn08527), EC 1.3.99.1
   Fumarate + Menaquinol 8 ⇌ Succinate + Menaquinone 8  (cytosol)
   Genes: peg_4540 and peg_4541

277. fumarate reductase (rxn08528), EC 1.3.99.1
   2-Demethylmenaquinol 8 + Fumarate ⇌ 2-Demethylmenaquinone 8 + Succinate  (cytosol)
   Genes: peg_4540 and peg_4541

278. NADH dehydrogenase (demethylmenaquinone-8 & 0 protons) (rxn08976), EC 1.6.5.2, 1.6.5.3
   2-Demethylmenaquinone 8 + NADH + H+ → 2-Demethylmenaquinol 8 + NAD  (cytosol)
   Genes: peg_1559

279. S-adenosylmethione:2-demethylmenaquinone methyltransferase (rxn10094)
   2-Demethylmenaquinone 8 + S-Adenosyl-L-methionine → H+ + S-Adenosyl-homocysteine + Menaquinone 8  (cytosol)
   Genes: peg_108

280. dihydroorotic acid (menaquinone-8) (rxn08336), EC 1.3.3.1
   S-Dihydroorotate + Menaquinone 8 → Menaquinol 8 + Orotate  (cytosol)
   Genes: peg_2243 or peg_1817 or peg_2244

281. Acetyl-CoA:carbon-dioxide ligase (ADP-forming) (rxn06673), EC 6.4.1.2
   Acetyl-CoA + Carboxybiotin-carboxyl-carrier protein ⇌ Holo-[carboxylase] + Malonyl-CoA  (cytosol)
   Genes: peg_1570 or peg_2454

282. biotin-carboxyl-carrier-protein:carbon-dioxide ligase (ADP-forming) (rxn06672), EC 6.3.4.14
   Holo-[carboxylase] + ATP + H2CO3 ⇌ ADP + H+ + Carboxybiotin-carboxyl-carrier protein + Phosphate  (cytosol)
   Genes: peg_1572 or peg_586 or peg_2388 or peg_2453